# Selenocompound metabolism - Dolichospermum sp. DET69
KEGG pathway dot00450
Organism: Dolichospermum sp. DET69 (Prokaryotes > Bacteria > Cyanobacteriota > Dolichospermum)
Genes are placed on KEGG's reference pathway by orthology. The organism may not use every step.
Only part of this genome's gene assignments is listed here.
Class: Metabolism > Metabolism of other amino acids

[Reactions]
- Selenate => Adenylyl selenate. ATP + Selenate <=> Diphosphate + Adenylyl selenate (R04929, EC 2.7.7.4). Catalysed by sulfate adenylyltransferase: sat (EZY12_12520).
- Selenohomocysteine => L-Selenomethionine. Selenohomocysteine + 5-Methyltetrahydropteroyltri-L-glutamate <=> L-Selenomethionine + Tetrahydropteroyltri-L-glutamate (R09365, EC 2.1.1.13). Catalysed by 5-methyltetrahydrofolate--homocysteine methyltransferase: metH (EZY12_26490).
